# Nucleotide metabolism - Lederbergia lenta
KEGG pathway blen01232
Organism: Lederbergia lenta (Prokaryotes > Bacteria > Bacilli > Lederbergia)
Projected from a reference pathway through KEGG orthologs, so not all of it need apply to this organism.
Class: Pathway map

Deoxyribonucleotide biosynthesis, ADP/GDP/CDP/UDP => dATP/dGTP/dCTP/dUTP (module M00053, complete in this genome)
(1) ADP => dADP. dADP + Thioredoxin disulfide + H2O <=> Thioredoxin + ADP (R02017, EC 1.17.4.1). Catalysed by ribonucleoside-diphosphate reductase alpha chain: nrdE (NCTC4824_01738), nrdE2 (NCTC4824_02050), nrdA (NCTC4824_02052); ribonucleoside-diphosphate reductase beta chain: nrdB (NCTC4824_02048).
(2) dADP <=> dATP. ATP + dADP <=> ADP + dATP (R01137, EC 2.7.4.6). Catalysed by nucleoside-diphosphate kinase: ndk (NCTC4824_01944).
(3) New starting compound: GDP => dGDP. dGDP + Thioredoxin disulfide + H2O <=> GDP + Thioredoxin (R02019, EC 1.17.4.1). Catalysed by ribonucleoside-diphosphate reductase alpha chain: nrdE, nrdE2, nrdA; ribonucleoside-diphosphate reductase beta chain: nrdB.
(4) dGDP <=> dGTP. ATP + dGDP <=> ADP + dGTP (R01857, EC 2.7.4.6). Catalysed by nucleoside-diphosphate kinase: ndk.
(5) New starting compound: CDP => dCDP. dCDP + Thioredoxin disulfide + H2O <=> Thioredoxin + CDP (R02024, EC 1.17.4.1). Catalysed by ribonucleoside-diphosphate reductase alpha chain: nrdE, nrdE2, nrdA; ribonucleoside-diphosphate reductase beta chain: nrdB.
(6) dCDP <=> dCTP. ATP + dCDP <=> ADP + dCTP (R02326, EC 2.7.4.6). Catalysed by nucleoside-diphosphate kinase: ndk.
(7) New starting compound: UDP <=> dUDP. dUDP + Thioredoxin disulfide + H2O <=> Thioredoxin + UDP (R02018, EC 1.17.4.1). Catalysed by ribonucleoside-diphosphate reductase alpha chain: nrdE, nrdE2, nrdA; ribonucleoside-diphosphate reductase beta chain: nrdB.
(8) dUDP <=> dUTP. ATP + dUDP <=> ADP + dUTP (R02331, EC 2.7.4.6). Catalysed by nucleoside-diphosphate kinase: ndk.

Guanine ribonucleotide biosynthesis, IMP => GDP,GTP (module M00050, complete in this genome)
(1) IMP => Xanthosine 5'-phosphate. IMP + NAD+ + H2O <=> Xanthosine 5'-phosphate + NADH + H+ (R01130, EC 1.1.1.205). Catalysed by IMP dehydrogenase: guaB (NCTC4824_00016).
(2) Xanthosine 5'-phosphate => GMP. ATP + Xanthosine 5'-phosphate + Ammonia <=> AMP + Diphosphate + GMP (R01230, EC 6.3.5.2). Catalysed by GMP synthase (glutamine-hydrolysing): guaA (NCTC4824_00894). Alternatively: ATP + Xanthosine 5'-phosphate + L-Glutamine + H2O <=> AMP + Diphosphate + GMP + L-Glutamate (R01231, EC 6.3.5.2). Catalysed by GMP synthase (glutamine-hydrolysing): guaA.
(3) GMP <=> GDP. ATP + GMP <=> ADP + GDP (R00332, EC 2.7.4.8). Catalysed by guanylate kinase: gmk (NCTC4824_02718).
(4) GDP <=> GTP. ATP + GDP <=> ADP + GTP (R00330, EC 2.7.4.6). Catalysed by nucleoside-diphosphate kinase: ndk.

Pyrimidine ribonucleotide biosynthesis, UMP => UDP/UTP,CDP/CTP (module M00052, complete in this genome)
(1) UMP <=> UDP. ATP + UMP <=> ADP + UDP (R00158, EC 2.7.4.22). Catalysed by uridylate kinase: pyrH (NCTC4824_02638).
(2) UDP <=> UTP. ATP + UDP <=> ADP + UTP (R00156, EC 2.7.4.6). Catalysed by nucleoside-diphosphate kinase: ndk.
(3) UTP => CTP. ATP + UTP + Ammonia <=> ADP + Orthophosphate + CTP (R00571, EC 6.3.4.2). Catalysed by CTP synthase: pyrG (NCTC4824_03899). Alternatively: ATP + UTP + L-Glutamine + H2O <=> ADP + Orthophosphate + CTP + L-Glutamate (R00573, EC 6.3.4.2). Catalysed by CTP synthase: pyrG.
(4) CTP <=> CDP. ATP + CDP <=> ADP + CTP (R00570, EC 2.7.4.6). Catalysed by nucleoside-diphosphate kinase: ndk.

Pyrimidine deoxyribonucleotide biosynthesis, UDP => dTTP (module M00938, partly present)
(1) UDP <=> dUDP. Reaction R02018 (nrdE, nrdE2, nrdA, nrdB), as in step 7 of module M00053.
(2) dUDP <=> dUTP. Reaction R02331 (ndk), as in step 8 of module M00053.
(3) dUTP => dUMP. Reaction R02100. No gene is listed for this step.
(4) dUMP => dTMP. dUMP + 5,10-Methylenetetrahydrofolate <=> Dihydrofolate + dTMP (R02101, EC 2.1.1.45). Catalysed by thymidylate synthase: thyA2 (NCTC4824_02020).
(5) dTMP => dTDP. ATP + dTMP <=> ADP + dTDP (R02094, EC 2.7.4.9). Catalysed by dTMP kinase: tmk (NCTC4824_00035).
(6) dTDP <=> dTTP. ATP + dTDP <=> ADP + dTTP (R02093, EC 2.7.4.6). Catalysed by nucleoside-diphosphate kinase: ndk.

Adenine ribonucleotide degradation, AMP => Urate (module M00958, partly present)
(1) AMP => IMP. Reaction R00181. No gene is listed for this step.
(2) IMP => Inosine. IMP + H2O <=> Inosine + Orthophosphate (R01126, EC 3.1.3.5). Catalysed by 5'/3'-nucleotidase: surE (NCTC4824_03557).
(3) From the substrate of step 1: AMP => Adenosine. AMP + H2O <=> Adenosine + Orthophosphate (R00183, EC 3.1.3.5). Catalysed by 5'/3'-nucleotidase: surE.
(4) Adenosine => Inosine. Adenosine + H2O <=> Inosine + Ammonia (R01560, EC 3.5.4.4). Catalysed by adenosine deaminase: NCTC4824_02362; purine-nucleoside/S-methyl-5'-thioadenosine phosphorylase / adenosine deaminase: NCTC4824_02373.
(5) Inosine <=> Hypoxanthine. Inosine + Orthophosphate <=> Hypoxanthine + alpha-D-Ribose 1-phosphate (R01863, EC 2.4.2.1). Catalysed by purine-nucleoside phosphorylase: punA (NCTC4824_01854); purine-nucleoside phosphorylase: deoD (NCTC4824_02032); purine-nucleoside/S-methyl-5'-thioadenosine phosphorylase / adenosine deaminase: NCTC4824_02373.
(6) Hypoxanthine => Xanthine. Reaction R01768 or R01769. No gene is listed for this step.
(7) Xanthine => Urate. Reaction R02103 or R02107. No gene is listed for this step.

Guanine ribonucleotide degradation, GMP => Urate (module M00959, partly present)
(1) GMP => Guanosine. GMP + H2O <=> Guanosine + Orthophosphate (R01227, EC 3.1.3.5). Catalysed by 5'/3'-nucleotidase: surE.
(2) Guanosine <=> Guanine. Guanosine + Orthophosphate <=> Guanine + alpha-D-Ribose 1-phosphate (R02147, EC 2.4.2.1). Catalysed by purine-nucleoside phosphorylase: punA; purine-nucleoside phosphorylase: deoD; purine-nucleoside/S-methyl-5'-thioadenosine phosphorylase / adenosine deaminase: NCTC4824_02373.
(3) Guanine => Xanthine. Guanine + H2O <=> Xanthine + Ammonia (R01676, EC 3.5.4.3). Catalysed by guanine deaminase: guaD (NCTC4824_04037).
(4) Xanthine => Urate. Reaction R02103 or R02107. No gene is listed for this step.

Adenine ribonucleotide biosynthesis, IMP => ADP,ATP (module M00049, partly present)
(1) IMP => N6-(1,2-Dicarboxyethyl)-AMP. Reaction R01135. No gene is listed for this step.
(2) N6-(1,2-Dicarboxyethyl)-AMP => AMP. Reaction R01083. No gene is listed for this step.
(3) AMP <=> ADP. ATP + AMP <=> 2 ADP (R00127, EC 2.7.4.3). Catalysed by adenylate kinase: adk (NCTC4824_00161).
(4) ADP <=> ATP. ATP + NDP <=> ADP + Nucleoside triphosphate (R00331, EC 2.7.4.6). Catalysed by nucleoside-diphosphate kinase: ndk.

Further reactions
- Adenine <=> AMP. AMP + Diphosphate <=> Adenine + 5-Phospho-alpha-D-ribose 1-diphosphate (R00190, EC 2.4.2.7). Catalysed by adenine phosphoribosyltransferase: apt (NCTC4824_01579).
- Adenine => Hypoxanthine. Adenine + H2O <=> Hypoxanthine + Ammonia (R01244, EC 3.5.4.2). Catalysed by adenine deaminase: yerA (NCTC4824_00913).
- Hypoxanthine => IMP. IMP + Diphosphate <=> Hypoxanthine + 5-Phospho-alpha-D-ribose 1-diphosphate (R01132, EC 2.4.2.8). Catalysed by hypoxanthine phosphoribosyltransferase: hprT (NCTC4824_00079).
- dGMP => Deoxyguanosine. dGMP + H2O <=> Deoxyguanosine + Orthophosphate (R01968, EC 3.1.3.5). Catalysed by 5'/3'-nucleotidase: surE.
- Deoxyguanosine <=> Guanine. Deoxyguanosine + Orthophosphate <=> Guanine + 2-Deoxy-D-ribose 1-phosphate (R01969, EC 2.4.2.1). Catalysed by purine-nucleoside phosphorylase: punA; purine-nucleoside phosphorylase: deoD.
- Guanine => GMP. GMP + Diphosphate <=> Guanine + 5-Phospho-alpha-D-ribose 1-diphosphate (R01229, EC 2.4.2.22, 2.4.2.8). Catalysed by hypoxanthine phosphoribosyltransferase: hprT; xanthine phosphoribosyltransferase: xpt (NCTC4824_01990).
- dGMP <=> dGDP. ATP + dGMP <=> ADP + dGDP (R02090, EC 2.7.4.8). Catalysed by guanylate kinase: gmk.
- Uracil => UMP. UMP + Diphosphate <=> Uracil + 5-Phospho-alpha-D-ribose 1-diphosphate (R00966, EC 2.4.2.9). Catalysed by uracil phosphoribosyltransferase: upp (NCTC4824_03879); pyrimidine operon attenuation protein / uracil phosphoribosyltransferase: pyrR (NCTC4824_02731).
- UMP => Uridine. UMP + H2O <=> Uridine + Orthophosphate (R00963, EC 3.1.3.5). Catalysed by 5'/3'-nucleotidase: surE.
- Uridine => UMP. ATP + Uridine <=> ADP + UMP (R00964, EC 2.7.1.48). Catalysed by uridine kinase: udk (NCTC4824_01609).
- Uridine => UMP. GTP + Uridine <=> GDP + UMP (R00968, EC 2.7.1.48). Catalysed by uridine kinase: udk.
- Uridine <=> Uracil. Uridine + Orthophosphate <=> Uracil + alpha-D-Ribose 1-phosphate (R01876, EC 2.4.2.2). Catalysed by pyrimidine-nucleoside phosphorylase: pyn2 (NCTC4824_00679).
- CMP => Cytidine. CMP + H2O <=> Cytidine + Orthophosphate (R00511, EC 3.1.3.5). Catalysed by 5'/3'-nucleotidase: surE.
- Cytidine => CMP. ATP + Cytidine <=> ADP + CMP (R00513, EC 2.7.1.48). Catalysed by uridine kinase: udk.
- CMP <=> CDP. ATP + CMP <=> ADP + CDP (R00512, EC 2.7.4.25). Catalysed by CMP/dCMP kinase: cmk (NCTC4824_01928).
- Cytidine => CMP. GTP + Cytidine <=> GDP + CMP (R00517, EC 2.7.1.48). Catalysed by uridine kinase: udk.
- Cytidine => Uridine. Cytidine + H2O <=> Uridine + Ammonia (R01878, EC 3.5.4.5). Catalysed by cytidine deaminase: cdd (NCTC4824_01663).
- Cytidine <=> Cytosine. Cytidine + Orthophosphate <=> Cytosine + alpha-D-Ribose 1-phosphate (R02296, EC 2.4.2.2). Catalysed by pyrimidine-nucleoside phosphorylase: pyn2.
- dCMP => dUMP. dCMP + H2O <=> dUMP + Ammonia (R01663, EC 3.5.4.12). Catalysed by dCMP deaminase: comEB (NCTC4824_01633).
- dUMP => dUDP. ATP + dUMP <=> ADP + dUDP (R02098, EC 2.7.4.9). Catalysed by dTMP kinase: tmk.
- dUMP => Deoxyuridine. dUMP + H2O <=> Deoxyuridine + Orthophosphate (R02102, EC 3.1.3.5). Catalysed by 5'/3'-nucleotidase: surE.
- Deoxyuridine => dUMP. ATP + Deoxyuridine <=> ADP + dUMP (R02099, EC 2.7.1.21). Catalysed by thymidine kinase: tdk (NCTC4824_03892).
- dCMP => Deoxycytidine. dCMP + H2O <=> Deoxycytidine + Orthophosphate (R01664, EC 3.1.3.5). Catalysed by 5'/3'-nucleotidase: surE.
- dCMP <=> dCDP. ATP + dCMP <=> ADP + dCDP (R01665, EC 2.7.4.25). Catalysed by CMP/dCMP kinase: cmk.
- Deoxycytidine => Deoxyuridine. Deoxycytidine + H2O <=> Deoxyuridine + Ammonia (R02485, EC 3.5.4.5). Catalysed by cytidine deaminase: cdd.
- dTMP => Thymidine. dTMP + H2O <=> Thymidine + Orthophosphate (R01569, EC 3.1.3.5). Catalysed by 5'/3'-nucleotidase: surE.
- Thymidine => dTMP. ATP + Thymidine <=> ADP + dTMP (R01567, EC 2.7.1.21). Catalysed by thymidine kinase: tdk.
- Thymidine <=> Thymine. Thymidine + Orthophosphate <=> Thymine + 2-Deoxy-D-ribose 1-phosphate (R01570, EC 2.4.2.2). Catalysed by pyrimidine-nucleoside phosphorylase: pyn2.
- dTTP => dTMP. dTTP + H2O <=> dTMP + Diphosphate (R11323, EC 3.6.1.-). Catalysed by nucleoside triphosphate pyrophosphatase: maf (NCTC4824_01543).
- Adenosine <=> Adenine. Adenosine + Orthophosphate <=> Adenine + alpha-D-Ribose 1-phosphate (R01561, EC 2.4.2.1). Catalysed by purine-nucleoside phosphorylase: punA; purine-nucleoside phosphorylase: deoD; purine-nucleoside/S-methyl-5'-thioadenosine phosphorylase / adenosine deaminase: NCTC4824_02373.
- Xanthine => Xanthosine 5'-phosphate. Xanthosine 5'-phosphate + Diphosphate <=> Xanthine + 5-Phospho-alpha-D-ribose 1-diphosphate (R02142, EC 2.4.2.22, 2.4.2.8). Catalysed by hypoxanthine phosphoribosyltransferase: hprT; xanthine phosphoribosyltransferase: xpt.
- Xanthosine 5'-phosphate => Xanthosine. Xanthosine 5'-phosphate + H2O <=> Xanthosine + Orthophosphate (R02719, EC 3.1.3.5). Catalysed by 5'/3'-nucleotidase: surE.
- Xanthosine <=> Xanthine. Xanthosine + Orthophosphate <=> Xanthine + alpha-D-Ribose 1-phosphate (R02297, EC 2.4.2.1). Catalysed by purine-nucleoside phosphorylase: punA; purine-nucleoside phosphorylase: deoD.
- UTP => UMP. UTP + H2O <=> UMP + Diphosphate (R00662, EC 3.6.1.-). Catalysed by nucleoside triphosphate pyrophosphatase: maf.
- CTP => CMP. CTP + H2O <=> CMP + Diphosphate (R00515, EC 3.6.1.-). Catalysed by nucleoside triphosphate pyrophosphatase: maf.
- XTP => Xanthosine 5'-phosphate. XTP + H2O <=> Xanthosine 5'-phosphate + Diphosphate (R02720, EC 3.6.1.66). Catalysed by XTP/dITP diphosphohydrolase: rdgB (NCTC4824_01515).
- dIDP <=> dITP. ATP + dIDP <=> ADP + dITP (R03530, EC 2.7.4.6). Catalysed by nucleoside-diphosphate kinase: ndk.
- dITP => 2'-Deoxyinosine 5'-phosphate. dITP + H2O <=> 2'-Deoxyinosine 5'-phosphate + Diphosphate (R03531, EC 3.6.1.66). Catalysed by XTP/dITP diphosphohydrolase: rdgB.
- 2'-Deoxyinosine 5'-phosphate => Deoxyinosine. 2'-Deoxyinosine 5'-phosphate + H2O <=> Deoxyinosine + Orthophosphate (R12958, EC 3.1.3.5). Catalysed by 5'/3'-nucleotidase: surE.
- Deoxyinosine <=> Hypoxanthine. Deoxyinosine + Orthophosphate <=> Hypoxanthine + 2-Deoxy-D-ribose 1-phosphate (R02748, EC 2.4.2.1). Catalysed by purine-nucleoside phosphorylase: punA; purine-nucleoside phosphorylase: deoD.
- IDP <=> ITP. ATP + IDP <=> ADP + ITP (R00722, EC 2.7.4.6). Catalysed by nucleoside-diphosphate kinase: ndk.
- dAMP <=> dADP. ATP + dAMP <=> ADP + dADP (R01547, EC 2.7.4.3). Catalysed by adenylate kinase: adk.
- dAMP => Deoxyadenosine. dAMP + H2O <=> Deoxyadenosine + Orthophosphate (R02088, EC 3.1.3.5). Catalysed by 5'/3'-nucleotidase: surE.
- Deoxyadenosine => Deoxyinosine. Deoxyadenosine + H2O <=> Deoxyinosine + Ammonia (R02556, EC 3.5.4.4). Catalysed by adenosine deaminase: NCTC4824_02362.
- Deoxyadenosine <=> Adenine. Deoxyadenosine + Orthophosphate <=> Adenine + 2-Deoxy-D-ribose 1-phosphate (R02557, EC 2.4.2.1). Catalysed by purine-nucleoside phosphorylase: punA; purine-nucleoside phosphorylase: deoD.

Modules complete in this genome
- Guanine ribonucleotide biosynthesis, IMP => GDP,GTP (M00050)
- Pyrimidine ribonucleotide biosynthesis, UMP => UDP/UTP,CDP/CTP (M00052)
- Deoxyribonucleotide biosynthesis, ADP/GDP/CDP/UDP => dATP/dGTP/dCTP/dUTP (M00053)
